One subsystem of 626929.0 (lanl/friendlyNets), a genome-scale metabolic model of Bacteroides clarus: 13 reactions and 17 genes.
The model file names no subsystems; reactions are grouped by the subsystem or pathway that their identifiers have in BiGG, VMH, KEGG or MetaCyc, so a group may be only a fragment of its pathway.

1. ATP:oxaloacetate carboxy-lyase (transphosphorylating;phosphoenolpyruvate-forming), EC 4.1.1.49
   Oxaloacetate + ATP -> CO2 + Phosphoenolpyruvate + ADP  (cytosol)
   Genes: WP_009122159.1

2. 2-phospho-D-glycerate hydro-lyase (phosphoenolpyruvate-forming), EC 4.2.1.11
   2-Phospho-D-glycerate <-> H2O + Phosphoenolpyruvate  (cytosol)
   Genes: WP_087412560.1

3. Acetate:CoA ligase (ADP-forming), EC 6.2.1.13
   Acetate + ATP + CoA -> ADP + Phosphate + Acetyl-CoA  (cytosol)
   Genes: WP_118045300.1

4. ATP:pyruvate 2-O-phosphotransferase, EC 2.7.1.40
   ATP + Pyruvate -> ADP + Phosphoenolpyruvate + H+  (cytosol)
   Genes: WP_009122142.1 or WP_117866917.1

5. D-Glyceraldehyde-3-phosphate:NAD+ oxidoreductase(phosphorylating), EC 1.2.1.12, 1.2.1.59
   NAD + Phosphate + Glyceraldehyde3-phosphate <-> 1,3-Bisphospho-D-glycerate + NADH + H+  (cytosol)
   Genes: gap

6. ATP:3-phospho-D-glycerate 1-phosphotransferase, EC 2.7.2.3
   ATP + 3-Phosphoglycerate <-> ADP + 1,3-Bisphospho-D-glycerate  (cytosol)
   Genes: I2F54_RS10130

7. beta-D-Glucose 6-phosphate ketol-isomerase, EC 5.3.1.9
   beta-D-Glucose 6-phosphate <-> D-fructose-6-phosphate  (cytosol)
   Genes: WP_022218327.1

8. D-glyceraldehyde-3-phosphate aldose-ketose-isomerase, EC 5.3.1.1
   Glyceraldehyde3-phosphate <-> Glycerone-phosphate  (cytosol)
   Genes: WP_087412912.1

9. 2-Phospho-D-glycerate 2,3-phosphomutase, EC 5.4.2.1, 5.4.2.11, 5.4.2.12
   2-Phospho-D-glycerate <-> 3-Phosphoglycerate  (cytosol)
   Genes: WP_118045506.1 or gpmI

10. pyruvate:thiamin diphosphate acetaldehydetransferase (decarboxylating), EC 1.2.4.1, 2.2.1.6, 4.1.1.1
   Pyruvate + TPP + H+ -> 2-Hydroxyethyl-ThPP + CO2  (cytosol)
   Genes: ilvN and WP_009123167.1

11. Acetate:CoA ligase (AMP-forming), EC 6.2.1.1
   ATP + CoA + Acetate -> PPi + AMP + Acetyl-CoA + H+  (cytosol)
   Genes: I2F54_RS15350

12. alpha-D-Glucose 1-phosphate 1,6-phosphomutase, EC 5.4.2.2, 5.4.2.5
   Glucose-1-phosphate <-> D-glucose-6-phosphate  (cytosol)
   Genes: WP_009121716.1

13. D-glucose 1-epimerase, EC 5.1.3.3
   D-Glucose <-> beta-D-Glucose  (cytosol)
   Genes: WP_118046097.1 or WP_259310495.1

Genes: WP_009122159.1, WP_118045300.1, WP_009122142.1, WP_117866917.1, gap, WP_022218327.1, WP_087412912.1, I2F54_RS10130, WP_118045506.1, gpmI, ilvN, WP_009123167.1, WP_087412560.1, I2F54_RS15350, WP_009121716.1, WP_118046097.1, WP_259310495.1

Subsystem: Glycolysis / Gluconeogenesis